Pathway: Sulfur cycle - Desulfomicrobium orale
KEGG pathway doa01320
Organism: Desulfomicrobium orale (Prokaryotes > Bacteria > Thermodesulfobacteriota > Desulfomicrobium)
Derived from the reference map by orthology, which does not show that the pathway is active here.
Class: Pathway map

[Dissimilatory sulfate reduction, sulfate => H2S (module M00596, complete in this genome)]
1. Sulfate => Adenylyl sulfate. ATP + Sulfate <=> Diphosphate + Adenylyl sulfate (R00529, EC 2.7.7.4). Catalysed by sulfate adenylyltransferase: sat (AXF15_05955).
2. Adenylyl sulfate => Sulfite. AMP + Sulfite + FAD <=> Adenylyl sulfate + FADH2 (R08553, EC 1.8.99.2). Catalysed by adenylylsulfate reductase, subunit A: AXF15_05945; adenylylsulfate reductase, subunit B: AXF15_05950.
3. Sulfite => Protein-trisulfide. Protein-trisulfide + NAD+ + 3 H2O <=> Protein dithiol + Sulfite + NADH + H+ (R00861, EC 1.8.1.22). Catalysed by dissimilatory sulfite reductase alpha subunit: AXF15_07380; dissimilatory sulfite reductase beta subunit: AXF15_07385.
4. Protein-trisulfide => Hydrogen sulfide. Hydrogen sulfide + Protein dithiol + 2 p-Benzoquinone <=> Protein-trisulfide + 2 Hydroquinone (R13227, EC 1.8.5.10). Catalysed by [DsrC]-trisulfide reductase subunit M: AXF15_07335; [DsrC]-trisulfide reductase subunit K: AXF15_07340; [DsrC]-trisulfide reductase subunit J: AXF15_07345; [DsrC]-trisulfide reductase subunit O: AXF15_07350; [DsrC]-trisulfide reductase subunit P: AXF15_07355.

[Further reactions]
3'-Phosphoadenylyl sulfate => Sulfite. Thioredoxin + 3'-Phosphoadenylyl sulfate <=> Thioredoxin disulfide + Sulfite + Adenosine 3',5'-bisphosphate (R02021, EC 1.8.4.8). Catalysed by phosphoadenosine phosphosulfate reductase: AXF15_07035.
Hydrogen sulfide => L-Cysteine. O-Acetyl-L-serine + Hydrogen sulfide <=> L-Cysteine + Acetate (R00897, EC 2.5.1.47). Catalysed by cysteine synthase: AXF15_07625.

[Modules complete in this genome]
Cysteine biosynthesis, serine => cysteine (M00021)
Dissimilatory sulfate reduction, sulfate => H2S (M00596)
